Propionyl-CoA to Succinyl-CoA Module in Ruegeria pomeroyi
Subsystem of Silicibacter_pomeroyi_DSS-3_SEED_model (yw595/SEED), a genome-scale metabolic model of Ruegeria pomeroyi. It holds 3 reactions and 4 genes.

1. Propanoyl-CoA:carbon-dioxide ligase (ADP-forming), EC 6.4.1.3
   ATP + Propionyl-CoA + H2CO3 → ADP + Phosphate + H+ + D-methylmalonyl-CoA  (cytosol)
   Genes: (peg.1513) or (peg.1520)

2. (R)-2-Methyl-3-oxopropanoyl-CoA 2-epimerase, EC 5.1.99.1
   L-methylmalonyl-CoA ⇌ D-methylmalonyl-CoA  (cytosol)
   Genes: peg.1522

3. (R)-2-Methyl-3-oxopropanoyl-CoA CoA-carbonylmutase, EC 5.4.99.2
   L-methylmalonyl-CoA ⇌ Succinyl-CoA  (cytosol)
   Genes: peg.1524